Biosynthesis of ansamycins in Hyphomicrobium denitrificans (strain ATCC 51888 / DSM 1869 / NCIB 11706 / TK 0415)
Subsystem of Path2Models BMID000000140900, a genome-scale metabolic model of Hyphomicrobium denitrificans (strain ATCC 51888 / DSM 1869 / NCIB 11706 / TK 0415). It holds 1 reaction and 1 gene.
The model assigns no subsystems; reactions are grouped by the KEGG pathway of their KEGG reaction, so a group may be only a fragment of its pathway. Arrows are two-way because the pipeline did not curate directions.

reaction | equation | compartment | EC | gene rule | PMID
sedoheptulose-7-phosphate:D-glyceraldehyde-3-phosphate glycolaldehydetransferase | sedoheptulose 7-phosphate(2-) + 1-deoxy-1-imino-D-erythrose 4-phosphate <=> 3-amino-3-deoxy-D-fructose 6-phosphate + D-ribose 5-phosphate | intracellular | 2.2.1.-, 2.2.1.1 | Hden_1622 | -